AUG15_reduced_model_CF_ZeLa_P8_Bio144 (LewisLabUCSD/iCHO3K): CHOLESTEROL METABOLISM
Organism: an organism or community that the file does not name
181 reactions and 33 genes.

1. Dimethylallyltranstransferase (DMATT), EC 2.5.1.1
   isopentenyl diphosphate + dimethylallyl diphosphate → diphosphate + geranyl diphosphate  (cytosol)
   Genes: Fdps or Ggps1

2. Geranyltranstransferase (GRTT), EC 2.5.1.10
   isopentenyl diphosphate + geranyl diphosphate → diphosphate + farnesyl diphosphate  (cytosol)
   Genes: Ggps1 or Fdps

3. RE3372 (RE3372C)
   dimethylallyl diphosphate + farnesyl diphosphate ⇌ diphosphate + trans,trans,cis-geranyl-geranyl-pp  (cytosol)

4. farnesyltranstransferase (FRTT), EC 2.5.1.29
   isopentenyl diphosphate + farnesyl diphosphate → diphosphate + trans,trans,cis-geranyl-geranyl-pp  (cytosol)
   Genes: Ggps1

5. Hydroxymethylglutaryl CoA reductase (ir) (HMGCOARx), EC 1.1.1.34
   2 H+ + 2 NADPH + hydroxymethylglutaryl coa c27h39n7o20p3s → CoA + 2 NADP+ + (r)-mevalonate; 3,5-dihydroxy-3-methylvaleric acid  (peroxisome)
   Genes: Hmgcr

6. mevalonate kinase (atp) (MEVK1x), EC 2.7.1.36
   atp c10h12n5o13p3 + (r)-mevalonate; 3,5-dihydroxy-3-methylvaleric acid → H+ + adp c10h12n5o10p2 + r 5 phosphomevalonate c6h10o7p  (peroxisome)
   Genes: Mvk

7. phosphomevalonate kinase (PMEVKx), EC 2.7.4.2
   atp c10h12n5o13p3 + r 5 phosphomevalonate c6h10o7p → r 5 diphosphomevalonate c6h10o10p2 + adp c10h12n5o10p2  (peroxisome)
   Genes: Pmvk

8. diphosphomevalonate decarboxylase (DPMVDx), EC 4.1.1.33
   r 5 diphosphomevalonate c6h10o10p2 + atp c10h12n5o13p3 → co2 + isopentenyl diphosphate + adp c10h12n5o10p2 + phosphate  (peroxisome)
   Genes: Mvd

9. dimethylallyltranstransferase (DMATTx), EC 2.5.1.1
   dimethylallyl diphosphate + isopentenyl diphosphate → geranyl diphosphate + diphosphate  (peroxisome)
   Genes: Fdps

10. geranyltranstransferase (GRTTx), EC 2.5.1.10
   isopentenyl diphosphate + geranyl diphosphate → diphosphate + farnesyl diphosphate  (peroxisome)
   Genes: Fdps

11. isopentenyl-diphosphate D-isomerase (IPDDIx), EC 5.3.3.2
   isopentenyl diphosphate ⇌ dimethylallyl diphosphate  (peroxisome)
   Genes: Idi1 or Idi2

12. Hydroxymethylglutaryl CoA synthase (ir) (HMGCOASi)
   h2o + acetyl-coa + acetoacetyl-coa → H+ + CoA + hydroxymethylglutaryl coa c27h39n7o20p3s  (cytosol)
   Genes: Hmgcs1

13. hydroxymethylglutaryl-CoA lyase (HMGLx), EC 4.1.3.4
   hydroxymethylglutaryl coa c27h39n7o20p3s → acetyl-coa + acetoacetate  (peroxisome)
   Genes: Hmgcl

14. acetyl-CoA C-acetyltransferase, mitochondrial (ACACT1x), EC 2.3.1.9
   2 acetyl-coa → CoA + acetoacetyl-coa  (peroxisome)
   Genes: Acat1

15. (S)-3-Hydroxy-3-methylglutaryl-CoA acetoacetyl-CoA-lyase (CoA-acetylating) Synthesis and degradation of ketone bodies / Valine, leucine and isoleucine degradation / Butanoate metabolism EC:2.3.3.10 (r0463)
   H+ + CoA + hydroxymethylglutaryl coa c27h39n7o20p3s ⇌ h2o + acetyl-coa + acetoacetyl-coa  (peroxisome)
   Genes: Hmgcs1

16. (S)-2, 3-Epoxysqualene Mutase (Cyclizing, Lanosterol-Forming) (HMR_1473)
   squalene 2,3-epoxide → lanosterol  (cytosol)
   Genes: Lss

17. Sterol 14Alpha-Demethylase (HMR_1477)
   H+ + o2 + NADPH + lanosterol → h2o + NADP+ + 4,4-dimethyl-14alpha-hydroxymethyl-5alpha-cholesta-8,24-dien-3beta-ol  (cytosol)
   Genes: LOC100762189

18. Sterol 14Alpha-Demethylase (HMR_1478)
   H+ + o2 + NADPH + 4,4-dimethyl-14alpha-hydroxymethyl-5alpha-cholesta-8,24-dien-3beta-ol → 2 h2o + NADP+ + 4,4-dimethyl-14alpha-formyl-5alpha-cholesta-8,24-dien-3beta-ol  (cytosol)
   Genes: LOC100762189

19. Sterol 14Alpha-Demethylase (HMR_1479)
   o2 + NADPH + 4,4-dimethyl-14alpha-formyl-5alpha-cholesta-8,24-dien-3beta-ol → h2o + formate + NADP+ + 4,4-dimethyl-5alpha-cholesta-8,14,24-trien-3beta-ol  (cytosol)
   Genes: LOC100762189

20. 4, 4-Dimethyl-5A-Cholesta-8, 24-Dien-3B-Ol:NADP+ D14-Oxidoreductase (HMR_1484)
   H+ + NADPH + 4,4-dimethyl-5alpha-cholesta-8,14,24-trien-3beta-ol → NADP+ + 14-demethyllanosterol  (cytosol)
   Genes: Lbr or Tm7sf2

21. Methylsterol Monooxygenase (HMR_1490)
   H+ + o2 + NADPH + 14-demethyllanosterol → h2o + NADP+ + 4'-hydroxymethyl-4'-methyl-5'-cholesta-8,24-dien-3'-ol  (cytosol)
   Genes: Msmo1 or Faxdc2

22. Methylsterol Monooxygenase (HMR_1493)
   H+ + o2 + NADPH + 4'-hydroxymethyl-4'-methyl-5'-cholesta-8,24-dien-3'-ol → 2 h2o + NADP+ + 4'-formyl-4'-methyl-5'-cholesta-8,24-dien-3'-ol  (cytosol)
   Genes: Msmo1 or Faxdc2

23. Methylsterol Monooxygenase (HMR_1494)
   H+ + o2 + NADPH + 4'-formyl-4'-methyl-5'-cholesta-8,24-dien-3'-ol → h2o + NADP+ + 4alpha-methylzymosterol-4-carboxylate  (cytosol)
   Genes: Msmo1 or Faxdc2

24. 3Beta-Hydroxysteroid-4Alpha-Carboxylate 3-Dehydrogenase (Decarboxylating) (HMR_1495)
   NADP+ + 4alpha-methylzymosterol-4-carboxylate → H+ + co2 + NADPH + 3-keto-4-methylzymosterol  (cytosol)
   Genes: Nsdhl

25. 3Beta-Hydroxysteroid 3-Dehydrogenase (HMR_1500)
   H+ + NADPH + 3-keto-4-methylzymosterol ⇌ NADP+ + 4alpha-methylzymosterol  (cytosol)
   Genes: Hsd17b7

26. Methylsterol Monooxygenase (HMR_1502)
   H+ + o2 + NADPH + 4alpha-methylzymosterol → h2o + NADP+ + 4'-hydroxymethyl-5'-cholesta-8,24-dien-3'-ol  (cytosol)
   Genes: Msmo1 or Faxdc2

27. Methylsterol Monooxygenase (HMR_1503)
   H+ + o2 + NADPH + 4'-hydroxymethyl-5'-cholesta-8,24-dien-3'-ol → 2 h2o + NADP+ + 4'-formyl-5'-cholesta-8,24-dien-3'-ol  (cytosol)
   Genes: Msmo1 or Faxdc2

28. Methylsterol Monooxygenase (HMR_1504)
   H+ + o2 + NADPH + 4'-formyl-5'-cholesta-8,24-dien-3'-ol → h2o + NADP+ + 4'-carboxy-5'-cholesta-8,24-dien-3'-ol  (cytosol)
   Genes: Msmo1 or Faxdc2

29. 3Beta-Hydroxysteroid-4Alpha-Carboxylate 3-Dehydrogenase (Decarboxylating) (HMR_1505)
   NADP+ + 4'-carboxy-5'-cholesta-8,24-dien-3'-ol → H+ + co2 + NADPH + 5alpha-Cholesta-8,24-dien-3-one  (cytosol)
   Genes: Nsdhl

30. 3Beta-Hydroxysteroid 3-Dehydrogenase (HMR_1509)
   H+ + NADPH + 5alpha-Cholesta-8,24-dien-3-one → NADP+ + zymosterol c27h44o  (cytosol)
   Genes: Hsd17b7

31. Cholestenol Delta-Isomerase (HMR_1512)
   zymosterol c27h44o → 5alpha-cholesta-7,24-dien-3beta-ol  (cytosol)
   Genes: Ebp

32. HMR 1516 (HMR_1516)
   H+ + o2 + NADPH + 5alpha-cholesta-7,24-dien-3beta-ol → 2 h2o + NADP+ + 7-dehydrodesmosterol  (cytosol)
   Genes: Sc5d

33. GapFill-R07507
   H+ + NADPH + 7-dehydrodesmosterol ⇌ NADP+ + cholesta-5,7-dien-3beta-ol  (cytosol)
   Genes: Dhcr24

34. GapFill-R07215 (HMR_1558)
   H+ + o2 + NADPH + 5alpha-cholest-7-en-3beta-ol ⇌ 2 h2o + NADP+ + cholesta-5,7-dien-3beta-ol  (cytosol)
   Genes: Sc5d

35. Cholesterol:NADP+ Delta7-Oxidoreductase (HMR_1565)
   H+ + NADPH + cholesta-5,7-dien-3beta-ol → NADP+ + chsterol c  (cytosol)
   Genes: Dhcr7

36. esterification of cholesterol to cholesterol ester within enterocytes (CHOLESACATc)
   chsterol c + rtotalcoa c → CoA + cholesterol ester  (cytosol)
   Genes: Soat1 or Soat2

37. sterol O-acyltransferase (acyl-Coenzyme A: cholesterol acyltransferase) 1 (SOAT11)
   chsterol c + R group 1 Coenzyme A → CoA + cholesterol ester  (cytosol)
   Genes: Soat1 or Soat2

38. sterol O-acyltransferase (acyl-Coenzyme A: cholesterol acyltransferase) 1 (SOAT12)
   chsterol c + r group 2 coenzyme a → CoA + cholesterol ester  (cytosol)
   Genes: Soat1 or Soat2

39. RE2410 (RE2410C), EC 1.3.1.21
   H+ + NADPH + 7-dehydrodesmosterol ⇌ NADP+ + desmosterol; 3beta-cholesta-5,24-dien-3-ol  (cytosol)

40. Cholesterol:NADP+ Delta24-Oxidoreductase (HMR_1526)
   H+ + NADPH + desmosterol; 3beta-cholesta-5,24-dien-3-ol → NADP+ + chsterol c  (cytosol)
   Genes: Dhcr24

41. 3Beta-Hydroxysteroid-4Alpha-Carboxylate 3-Dehydrogenase (Decarboxylating) (HMR_1496)
   NAD+ + 4alpha-methylzymosterol-4-carboxylate → H+ + NADH + co2 + 3-keto-4-methylzymosterol  (cytosol)
   Genes: Nsdhl

42. Cytochrome P450 Lanosterol 14-Alpha-Demethylase (NADP) (LNS14DM)
   2 H+ + 3 o2 + 3 NADPH + lanosterol → 4 h2o + formate + 3 NADP+ + 4,4-dimethyl-5alpha-cholesta-8,14,24-trien-3beta-ol  (cytosol)
   Genes: LOC100762189

43. RE2407C
   H+ + NADPH + lanosterol ⇌ NADP+ + 24,25-dihydrolanosterol  (cytosol)

44. Sterol 14Alpha-Demethylase (HMR_1536)
   H+ + o2 + NADPH + 24,25-dihydrolanosterol → h2o + NADP+ + 4,4-dimethyl-14alpha-hydroxymethyl-5alpha-cholest-8-en-3beta-ol  (cytosol)
   Genes: LOC100762189

45. Sterol 14Alpha-Demethylase (HMR_1538)
   H+ + o2 + NADPH + 4,4-dimethyl-14alpha-hydroxymethyl-5alpha-cholest-8-en-3beta-ol → 2 h2o + NADP+ + 4,4-dimethyl-14alpha-formyl-5alpha-cholest-8-en-3beta-ol  (cytosol)
   Genes: LOC100762189

46. Sterol 14Alpha-Demethylase (HMR_1539)
   o2 + NADPH + 4,4-dimethyl-14alpha-formyl-5alpha-cholest-8-en-3beta-ol → h2o + formate + NADP+ + 4,4-dimethyl-5alpha-cholesta-8,14-dien-3beta-ol  (cytosol)
   Genes: LOC100762189

47. Delta14-Sterol Reductase (HMR_1540)
   H+ + NADPH + 4,4-dimethyl-5alpha-cholesta-8,14-dien-3beta-ol → NADP+ + 4,4-dimethylcholesta-8(9)-en-3beta-ol  (cytosol)
   Genes: Lbr or Tm7sf2

48. Methylsterol Monooxygenase (HMR_1543)
   H+ + o2 + NADPH + 4,4-dimethylcholesta-8(9)-en-3beta-ol → h2o + NADP+ + 4'-hydroxymethyl-4'-methyl-5'-cholesta-8-en-3'-ol  (cytosol)
   Genes: Msmo1 or Faxdc2

49. Methylsterol Monooxygenase (HMR_1544)
   H+ + o2 + NADPH + 4'-hydroxymethyl-4'-methyl-5'-cholesta-8-en-3'-ol → 2 h2o + NADP+ + 4'-formyl-4'-methyl-5'-cholesta-8-en-3'-ol  (cytosol)
   Genes: Msmo1 or Faxdc2

50. Methylsterol Monooxygenase (HMR_1545)
   H+ + o2 + NADPH + 4'-formyl-4'-methyl-5'-cholesta-8-en-3'-ol → h2o + NADP+ + 4'-carboxy-4'-methyl-5'-cholesta-8-en-3'-ol  (cytosol)
   Genes: Msmo1 or Faxdc2

51. 3Beta-Hydroxysteroid-4Alpha-Carboxylate 3-Dehydrogenase (Decarboxylating) (HMR_1546)
   NADP+ + 4'-carboxy-4'-methyl-5'-cholesta-8-en-3'-ol → H+ + co2 + NADPH + 4'-methyl-5'-cholesta-8-en-3-one  (cytosol)
   Genes: Nsdhl

52. 3Beta-Hydroxysteroid 3-Dehydrogenase (HMR_1547)
   H+ + NADPH + 4'-methyl-5'-cholesta-8-en-3-one → NADP+ + 4'-methyl-cholesta-8-enol  (cytosol)
   Genes: Hsd17b7

53. Methylsterol Monooxygenase (HMR_1548)
   H+ + o2 + NADPH + 4'-methyl-cholesta-8-enol → h2o + NADP+ + 4alpha-hydroxymethyl-5alpha-cholesta-8-en-3beta-ol  (cytosol)
   Genes: Msmo1 or Faxdc2

54. Methylsterol Monooxygenase (HMR_1549)
   H+ + o2 + NADPH + 4alpha-hydroxymethyl-5alpha-cholesta-8-en-3beta-ol → 2 h2o + NADP+ + 4alpha-formyl-5alpha-cholesta-8-en-3beta-ol  (cytosol)
   Genes: Msmo1 or Faxdc2

55. Methylsterol Monooxygenase (HMR_1550)
   H+ + o2 + NADPH + 4alpha-formyl-5alpha-cholesta-8-en-3beta-ol → h2o + NADP+ + 4'-carboxy-5'-cholesta-8-en-3'-ol  (cytosol)
   Genes: Msmo1 or Faxdc2

56. 3Beta-Hydroxysteroid-4Alpha-Carboxylate 3-Dehydrogenase (Decarboxylating) (HMR_1551)
   NADP+ + 4'-carboxy-5'-cholesta-8-en-3'-ol → H+ + co2 + NADPH + 5alpha-cholest-8-en-3-one  (cytosol)
   Genes: Nsdhl

57. 3Beta-Hydroxysteroid 3-Dehydrogenase (HMR_1552)
   H+ + NADPH + 5alpha-cholest-8-en-3-one → NADP+ + 5alpha-cholest-8-en-3beta-ol  (cytosol)
   Genes: Hsd17b7

58. RE3136 (RE3136C)
   5alpha-cholest-8-en-3beta-ol ⇌ 5alpha-cholest-7-en-3beta-ol  (cytosol)
   Genes: Ebp

59. HMR 1557 (HMR_1557)
   H+ + NADH + o2 + 5alpha-cholest-7-en-3beta-ol → 2 h2o + NAD+ + cholesta-5,7-dien-3beta-ol  (cytosol)
   Genes: Sc5d

60. cholesterol monooxygenase (P450SCC1m), EC 1.14.15.6
   H+ + o2 + NADPH + chsterol c → h2o + NADP+ + 20-hydroxycholesterol  (mitochondrion)

61. Squalene synthase (SQLSr), EC 2.5.1.21
   H+ + NADPH + 2 farnesyl diphosphate → NADP+ + 2 diphosphate + squalene c30h50  (endoplasmic reticulum)
   Genes: Fdft1

62. Presqualene Diphosphate:Farnesyl-Diphosphate Farnesyltransferase (r0575)
   H+ + NADPH + presqualene diphosphate ⇌ NADP+ + diphosphate + squalene c30h50  (endoplasmic reticulum)
   Genes: Fdft1

63. Squalene epoxidase, endoplasmic reticular (NADP) (SQLEr), EC 1.14.13.132, 1.14.14.17, 1.14.99.7
   o2 + H+ + NADPH + squalene c30h50 → h2o + NADP+ + s squalene 2 3 epoxide c30h50o  (endoplasmic reticulum)
   Genes: Sqle

64. lanosterol synthase (LNSTLSr), EC 5.4.99.7
   s squalene 2 3 epoxide c30h50o → lanosterol c30h50o  (endoplasmic reticulum)
   Genes: Lss

65. cytochrome P450 lanosterol 14-alpha-demethylase (LNS14DMr)
   3 o2 + 2 H+ + 3 NADPH + lanosterol c30h50o → 4 h2o + 3 NADP+ + 4 4 dimethylcholesta 8 14 24 trienol c29h46o + formate  (endoplasmic reticulum)
   Genes: LOC100762189

66. C-14 sterol reductase (C14STRr)
   H+ + NADPH + 4 4 dimethylcholesta 8 14 24 trienol c29h46o ⇌ NADP+ + 4 4 dimethylzymosterol c29h48o  (endoplasmic reticulum)
   Genes: Tm7sf2

67. C-4 sterol methyl oxidase (4,4-dimethylzymosterol) (C4STMO1r)
   3 o2 + 3 H+ + 3 NADPH + 4 4 dimethylzymosterol c29h48o → 4 h2o + 3 NADP+ + 4 methylzymosterol intermediate 1 c29h46o3  (endoplasmic reticulum)
   Genes: Msmo1 or Faxdc2

68. C-3 sterol dehydrogenase (4-methylzymosterol) (C3STDH1Pr)
   NADP+ + 4 methylzymosterol intermediate 1 c29h46o3 ⇌ co2 + H+ + NADPH + 4 methylzymosterol intermediate 2 c28h44o  (endoplasmic reticulum)
   Genes: Nsdhl or LOC100768776

69. C-4 methyl sterol oxidase (C4STMO2Pr)
   o2 + NADP+ + 4 methylzymosterol intermediate 2 c28h44o → co2 + H+ + NADPH + 5alpha-Cholesta-8,24-dien-3-one  (endoplasmic reticulum)
   Genes: Nsdhl

70. C-3 sterol keto reductase (zymosterol) (C3STKR2r)
   H+ + NADPH + 5alpha-Cholesta-8,24-dien-3-one → NADP+ + zymosterol c27h44o  (endoplasmic reticulum)
   Genes: Hsd17b7

71. 24-dehydrocholesterol reductase [Precursor] (DHCR241r)
   zymosterol c27h44o + FADH2 → FAD + 5alpha-cholest-8-en-3beta-ol  (endoplasmic reticulum)
   Genes: Dhcr24

72. 3-beta-hydroxysteroid-delta(8),delta(7)-isomerase (EBP2r), EC 5.3.3.5
   5alpha-cholest-8-en-3beta-ol ⇌ 5alpha-cholest-7-en-3beta-ol  (endoplasmic reticulum)
   Genes: Ebp

73. Lathosterol oxidase (LSTO2r), EC 1.14.21.6
   o2 + H+ + NADPH + 5alpha-cholest-7-en-3beta-ol → 2 h2o + NADP+ + cholesta-5,7-dien-3beta-ol  (endoplasmic reticulum)
   Genes: Sc5d or Cyp7a1

74. 7-dehydrocholesterol reductase (DHCR72r), EC 1.3.1.21
   H+ + NADPH + cholesta-5,7-dien-3beta-ol → NADP+ + chsterol c  (endoplasmic reticulum)
   Genes: Dhcr7

75. Acyl Coenzyme A:Cholesterol O-Acyltransferase (HMR_3625)
   chsterol c + lauroyl coenzyme a → CoA + cholest-5-en-3beta-yl dodecanoate  (endoplasmic reticulum)
   Genes: Soat1 or Soat2

76. Steryl-Ester Acylhydrolase (HMR_3684)
   h2o + cholest-5-en-3beta-yl dodecanoate → H+ + chsterol c + dodecanoic acid  (endoplasmic reticulum)
   Genes: Lipa or Cel

77. Acyl Coenzyme A:Cholesterol O-Acyltransferase (HMR_3626)
   chsterol c + tridecanoyl coenzyme a → CoA + cholesterol-ester-tridec  (endoplasmic reticulum)
   Genes: Soat1 or Soat2

78. Steryl-Ester Acylhydrolase (HMR_3685)
   h2o + cholesterol-ester-tridec → H+ + chsterol c + tridecanoic acid  (endoplasmic reticulum)
   Genes: Lipa or Cel

79. Acyl Coenzyme A:Cholesterol O-Acyltransferase (HMR_3627)
   chsterol c + myristoyl coenzyme a → CoA + cholest-5-en-3beta-yl tetradecanoate  (endoplasmic reticulum)
   Genes: Soat1 or Soat2

80. Steryl-Ester Acylhydrolase (HMR_3686)
   h2o + cholest-5-en-3beta-yl tetradecanoate → H+ + chsterol c + tetradecanoic acid  (endoplasmic reticulum)
   Genes: Lipa or Cel

81. Acyl Coenzyme A:Cholesterol O-Acyltransferase (HMR_3628)
   chsterol c + 9e-tetradecenoyl coenzyme a → CoA + cholest-5-en-3b-yl (9z-tetradecenoate)  (endoplasmic reticulum)
   Genes: Soat1 or Soat2

82. Steryl-Ester Acylhydrolase (HMR_3687)
   h2o + cholest-5-en-3b-yl (9z-tetradecenoate) → H+ + chsterol c + 9e-tetradecenoic acid (n-c14:1)  (endoplasmic reticulum)
   Genes: Lipa or Cel

83. Acyl Coenzyme A:Cholesterol O-Acyltransferase (HMR_3629)
   chsterol c + cis-7-tetradecenoyl-CoA → CoA + cholesterol-ester-7-tetrade  (endoplasmic reticulum)
   Genes: Soat1 or Soat2

84. Steryl-Ester Acylhydrolase (HMR_3688)
   h2o + cholesterol-ester-7-tetrade → H+ + chsterol c + 7z-tetradecenoic acid  (endoplasmic reticulum)
   Genes: Lipa or Cel

85. Acyl Coenzyme A:Cholesterol O-Acyltransferase (HMR_3630)
   chsterol c + (5Z)-tetradecenoyl-CoA(4-) → CoA + cholesterol-ester-5-tetra  (endoplasmic reticulum)
   Genes: Soat1 or Soat2

86. Steryl-Ester Acylhydrolase (HMR_3689)
   h2o + cholesterol-ester-5-tetra → H+ + chsterol c + 5z-tetradecenoic acid  (endoplasmic reticulum)
   Genes: Lipa or Cel

87. Acyl Coenzyme A:Cholesterol O-Acyltransferase (HMR_3631)
   chsterol c + pentadecanoyl coenzyme a → CoA + cholest-5-en-3b-yl (pentadecanoate)  (endoplasmic reticulum)
   Genes: Soat1 or Soat2

88. Steryl-Ester Acylhydrolase (HMR_3690)
   h2o + cholest-5-en-3b-yl (pentadecanoate) → H+ + chsterol c + pentadecanoic acid  (endoplasmic reticulum)
   Genes: Lipa or Cel

89. Acyl Coenzyme A:Cholesterol O-Acyltransferase (HMR_3633)
   chsterol c + 7z-hexadecenoyl coenzyme a → CoA + cholesterol-ester-7-hexa  (endoplasmic reticulum)
   Genes: Soat1 or Soat2

90. Steryl-Ester Acylhydrolase (HMR_3692)
   h2o + cholesterol-ester-7-hexa → H+ + chsterol c + 7z-hexadecenoic acid  (endoplasmic reticulum)
   Genes: Lipa or Cel

91. Acyl Coenzyme A:Cholesterol O-Acyltransferase (HMR_3635)
   chsterol c + heptadecanoyl coenzyme a → CoA + cholest-5-en-3b-yl (heptadecanoate)  (endoplasmic reticulum)
   Genes: Soat1 or Soat2

92. Steryl-Ester Acylhydrolase (HMR_3694)
   h2o + cholest-5-en-3b-yl (heptadecanoate) → H+ + chsterol c + margaric acid  (endoplasmic reticulum)
   Genes: Lipa or Cel

93. Acyl Coenzyme A:Cholesterol O-Acyltransferase (HMR_3636)
   chsterol c + 10z-heptadecenoyl coenzyme a → CoA + cholest-5-en-3b-yl (9z-heptadecenoate)  (endoplasmic reticulum)
   Genes: Soat1 or Soat2

94. Steryl-Ester Acylhydrolase (HMR_3695)
   h2o + cholest-5-en-3b-yl (9z-heptadecenoate) → H+ + chsterol c + 10z-heptadecenoic acid  (endoplasmic reticulum)
   Genes: Lipa or Cel

95. Acyl Coenzyme A:Cholesterol O-Acyltransferase (HMR_3637)
   chsterol c + 9z-heptadecenoyl coenzyme a → CoA + cholesterol-ester-9-heptade  (endoplasmic reticulum)
   Genes: Soat1 or Soat2

96. Steryl-Ester Acylhydrolase (HMR_3696)
   h2o + cholesterol-ester-9-heptade → H+ + chsterol c + 9z-heptadecenoic acid  (endoplasmic reticulum)
   Genes: Lipa or Cel

97. Acyl Coenzyme A:Cholesterol O-Acyltransferase (HMR_3639)
   chsterol c + 13z-octadecenoyl coenzyme a → CoA + cholesterol-ester-13-octade  (endoplasmic reticulum)
   Genes: Soat1 or Soat2

98. Steryl-Ester Acylhydrolase (HMR_3698)
   h2o + cholesterol-ester-13-octade → H+ + chsterol c + 13z-octadecenoic acid  (endoplasmic reticulum)
   Genes: Lipa or Cel

99. Acyl Coenzyme A:Cholesterol O-Acyltransferase (HMR_3640)
   chsterol c + cis-vaccenoyl CoA → CoA + cholesterol-ester-cis-vac  (endoplasmic reticulum)
   Genes: Soat1 or Soat2

100. Steryl-Ester Acylhydrolase (HMR_3699)
   h2o + cholesterol-ester-cis-vac → H+ + chsterol c + vaccenic acid  (endoplasmic reticulum)
   Genes: Lipa or Cel

101. Acyl Coenzyme A:Cholesterol O-Acyltransferase (HMR_3642)
   chsterol c + 9e-octadecenoic acid → CoA + cholesterol-ester-9-octa  (endoplasmic reticulum)
   Genes: Soat1 or Soat2

102. Steryl-Ester Acylhydrolase (HMR_3701)
   h2o + cholesterol-ester-9-octa → H+ + chsterol c + elaidic acid  (endoplasmic reticulum)
   Genes: Lipa or Cel

103. Acyl Coenzyme A:Cholesterol O-Acyltransferase (HMR_3644)
   chsterol c + 6Z,9Z-octadecadienoyl-CoA → CoA + cholesterol-ester-6,9-octa  (endoplasmic reticulum)
   Genes: Soat1 or Soat2

104. Steryl-Ester Acylhydrolase (HMR_3703)
   h2o + cholesterol-ester-6,9-octa → H+ + chsterol c + linoelaidic acid (all trans c18:2)  (endoplasmic reticulum)
   Genes: Lipa or Cel

105. Acyl Coenzyme A:Cholesterol O-Acyltransferase (HMR_3645)
   chsterol c + nonadecanoyl coenzyme a → CoA + cholest-5-en-3beta-yl nonadecanoate  (endoplasmic reticulum)
   Genes: Soat1 or Soat2

106. Steryl-Ester Acylhydrolase (HMR_3704)
   h2o + cholest-5-en-3beta-yl nonadecanoate → H+ + chsterol c + nonadecanoic acid  (endoplasmic reticulum)
   Genes: Lipa or Cel

107. Acyl Coenzyme A:Cholesterol O-Acyltransferase (HMR_3646)
   chsterol c + arachidyl coenzyme a → CoA + cholest-5-en-3beta-yl eicosanoate  (endoplasmic reticulum)
   Genes: Soat1 or Soat2

108. Steryl-Ester Acylhydrolase (HMR_3705)
   h2o + cholest-5-en-3beta-yl eicosanoate → H+ + chsterol c + arachidic acid  (endoplasmic reticulum)
   Genes: Lipa or Cel

109. Acyl Coenzyme A:Cholesterol O-Acyltransferase (HMR_3647)
   chsterol c + 13z-eicosenoyl coenzyme a → CoA + cholesterol-ester-13-eicose  (endoplasmic reticulum)
   Genes: Soat1 or Soat2

110. Steryl-Ester Acylhydrolase (HMR_3706)
   h2o + cholesterol-ester-13-eicose → H+ + chsterol c + 13z-eicosenoic acid  (endoplasmic reticulum)
   Genes: Lipa or Cel

111. Acyl Coenzyme A:Cholesterol O-Acyltransferase (HMR_3648)
   chsterol c + 11-cis-eicosenoyl-coa → CoA + cholest-5-en-3beta-yl (11z-eicosenoate)  (endoplasmic reticulum)
   Genes: Soat1 or Soat2

112. Steryl-Ester Acylhydrolase (HMR_3707)
   h2o + cholest-5-en-3beta-yl (11z-eicosenoate) → H+ + chsterol c + 11-cis-eicosenoate  (endoplasmic reticulum)
   Genes: Lipa or Cel

113. Acyl Coenzyme A:Cholesterol O-Acyltransferase (HMR_3649)
   chsterol c + 9z-eicosenoyl coenzyme a → CoA + cholesterol-ester-9-eicose  (endoplasmic reticulum)
   Genes: Soat1 or Soat2

114. Steryl-Ester Acylhydrolase (HMR_3708)
   h2o + cholesterol-ester-9-eicose → H+ + chsterol c + 9z-eicosenoic acid  (endoplasmic reticulum)
   Genes: Lipa or Cel

115. Acyl Coenzyme A:Cholesterol O-Acyltransferase (HMR_3650)
   chsterol c + 8z,11z-eicosadienoyl coenzyme a → CoA + cholesterol-ester-8,11-eico  (endoplasmic reticulum)
   Genes: Soat1 or Soat2

116. Steryl-Ester Acylhydrolase (HMR_3709)
   h2o + cholesterol-ester-8,11-eico → H+ + chsterol c + 8z,11z-eicosadienoic acid  (endoplasmic reticulum)
   Genes: Lipa or Cel

117. Acyl Coenzyme A:Cholesterol O-Acyltransferase (HMR_3651)
   chsterol c + 5z,8z,11z-eicosatrienoyl coenzyme a → CoA + cholesterol-ester-5,8,11-eico  (endoplasmic reticulum)
   Genes: Soat1 or Soat2

118. Steryl-Ester Acylhydrolase (HMR_3710)
   h2o + cholesterol-ester-5,8,11-eico → chsterol c + 5z,8z,11z-eicosatrienoic acid  (endoplasmic reticulum)
   Genes: Lipa or Cel

119. Acyl Coenzyme A:Cholesterol O-Acyltransferase (HMR_3652)
   chsterol c + heneicosanoyl coenzyme a → CoA + cholesterol-ester-heneico  (endoplasmic reticulum)
   Genes: Soat1 or Soat2

120. Steryl-Ester Acylhydrolase (HMR_3711)
   h2o + cholesterol-ester-heneico → H+ + chsterol c + heneicosanoic acid  (endoplasmic reticulum)
   Genes: Lipa or Cel

121. Acyl Coenzyme A:Cholesterol O-Acyltransferase (HMR_3653)
   chsterol c + docosanoyl coenzyme a → CoA + cholest-5-en-3beta-yl docosanoate  (endoplasmic reticulum)
   Genes: Soat1 or Soat2

122. Steryl-Ester Acylhydrolase (HMR_3712)
   h2o + cholest-5-en-3beta-yl docosanoate → H+ + chsterol c + docosanoic acid  (endoplasmic reticulum)
   Genes: Lipa or Cel

123. Acyl Coenzyme A:Cholesterol O-Acyltransferase (HMR_3654)
   chsterol c + Docosenoyl-CoA → CoA + cholest-5-en-3b-yl (13z-docosenoate)  (endoplasmic reticulum)
   Genes: Soat1 or Soat2

124. Steryl-Ester Acylhydrolase (HMR_3713)
   h2o + cholest-5-en-3b-yl (13z-docosenoate) → H+ + chsterol c + 13-docosenoate  (endoplasmic reticulum)
   Genes: Lipa or Cel

125. Acyl Coenzyme A:Cholesterol O-Acyltransferase (HMR_3655)
   chsterol c + 11z-docosenoyl coenzyme a → CoA + cholesterol-ester-11-docose  (endoplasmic reticulum)
   Genes: Soat1 or Soat2

126. Steryl-Ester Acylhydrolase (HMR_3714)
   h2o + cholesterol-ester-11-docose → H+ + chsterol c + 11z-docosenoic acid  (endoplasmic reticulum)
   Genes: Lipa or Cel

127. Acyl Coenzyme A:Cholesterol O-Acyltransferase (HMR_3656)
   chsterol c + tricosanoyl coenzyme a → CoA + cholesterol-ester-trico  (endoplasmic reticulum)
   Genes: Soat1 or Soat2

128. Steryl-Ester Acylhydrolase (HMR_3715)
   h2o + cholesterol-ester-trico → H+ + chsterol c + tricosanoic acid  (endoplasmic reticulum)
   Genes: Lipa or Cel

129. Acyl Coenzyme A:Cholesterol O-Acyltransferase (HMR_3657)
   chsterol c + Lignoceroyl coenzyme A → CoA + cholesterol-ester-tetraco  (endoplasmic reticulum)
   Genes: Soat1 or Soat2

130. Steryl-Ester Acylhydrolase (HMR_3716)
   h2o + cholesterol-ester-tetraco → H+ + chsterol c + lignocerate  (endoplasmic reticulum)
   Genes: Lipa or Cel

131. Acyl Coenzyme A:Cholesterol O-Acyltransferase (HMR_3658)
   chsterol c + nervonyl coenzyme a → CoA + cholest-5-en-3beta-yl (15z-tetracosenoate)  (endoplasmic reticulum)
   Genes: Soat1 or Soat2

132. Steryl-Ester Acylhydrolase (HMR_3717)
   h2o + cholest-5-en-3beta-yl (15z-tetracosenoate) → H+ + chsterol c + nervonic acid  (endoplasmic reticulum)
   Genes: Lipa or Cel

133. Acyl Coenzyme A:Cholesterol O-Acyltransferase (HMR_3659)
   chsterol c + hexacosanoyl coa n c260coa c47h82n7o17p3s → CoA + cholesterol-ester-hexacosa  (endoplasmic reticulum)
   Genes: Soat1 or Soat2

134. Steryl-Ester Acylhydrolase (HMR_3718)
   h2o + cholesterol-ester-hexacosa → H+ + chsterol c + Hexacosanoic acid  (endoplasmic reticulum)
   Genes: Lipa or Cel

135. Acyl Coenzyme A:Cholesterol O-Acyltransferase (HMR_3660)
   chsterol c + 17z-hexacosenoyl coenzyme a → CoA + cholesterol-ester-hexecose  (endoplasmic reticulum)
   Genes: Soat1 or Soat2

136. Steryl-Ester Acylhydrolase (HMR_3719)
   h2o + cholesterol-ester-hexecose → H+ + chsterol c + 17z-hexacosenoic acid  (endoplasmic reticulum)
   Genes: Lipa or Cel

137. Acyl Coenzyme A:Cholesterol O-Acyltransferase (HMR_3662)
   chsterol c + stearidonyl coenzyme a → CoA + cholesterol-ester-6,9,12,15-octa  (endoplasmic reticulum)
   Genes: Soat1 or Soat2

138. Steryl-Ester Acylhydrolase (HMR_3721)
   h2o + cholesterol-ester-6,9,12,15-octa → H+ + chsterol c + stearidonic acid c18:4, n-3  (endoplasmic reticulum)
   Genes: Lipa or Cel

139. Acyl Coenzyme A:Cholesterol O-Acyltransferase (HMR_3663)
   chsterol c + eicosatetranoyl coenzyme a → CoA + cholesterol-ester-8,11,14,17-eico  (endoplasmic reticulum)
   Genes: Soat1 or Soat2

140. Steryl-Ester Acylhydrolase (HMR_3722)
   h2o + cholesterol-ester-8,11,14,17-eico → H+ + chsterol c + omega-3-arachidonic acid  (endoplasmic reticulum)
   Genes: Lipa or Cel

141. Acyl Coenzyme A:Cholesterol O-Acyltransferase (HMR_3664)
   chsterol c + timnodonyl coenzyme a → CoA + Cholest-5-En-3Beta-Yl (5Z,8Z,11Z,14Z,17Z-Eicosapentaenoate)  (endoplasmic reticulum)
   Genes: Soat1 or Soat2

142. Steryl-Ester Acylhydrolase (HMR_3723)
   h2o + Cholest-5-En-3Beta-Yl (5Z,8Z,11Z,14Z,17Z-Eicosapentaenoate) → H+ + chsterol c + 5,8,11,14,17-eicosapentenoic acid  (endoplasmic reticulum)
   Genes: Lipa or Cel

143. Acyl Coenzyme A:Cholesterol O-Acyltransferase (HMR_3665)
   chsterol c + clupanodonyl coa → CoA + cholest-5-en-3beta-yl (7z,10z,13z,16z,19z-docosapentaenoate)  (endoplasmic reticulum)
   Genes: Soat1 or Soat2

144. Steryl-Ester Acylhydrolase (HMR_3724)
   h2o + cholest-5-en-3beta-yl (7z,10z,13z,16z,19z-docosapentaenoate) → H+ + chsterol c + docosapentaenoic acid  (endoplasmic reticulum)
   Genes: Lipa or Cel

145. Acyl Coenzyme A:Cholesterol O-Acyltransferase (HMR_3666)
   chsterol c + tetracosapentaenoyl coenzyme a, n-3 → CoA + cholesterol-ester-9,12,15,18,21-tetra  (endoplasmic reticulum)
   Genes: Soat1 or Soat2

146. Steryl-Ester Acylhydrolase (HMR_3725)
   h2o + cholesterol-ester-9,12,15,18,21-tetra → H+ + chsterol c + 9z,12z,15z,18z,21z-tetracosapentaenoic acid  (endoplasmic reticulum)
   Genes: Lipa or Cel

147. Acyl Coenzyme A:Cholesterol O-Acyltransferase (HMR_3667)
   chsterol c + tetracosahexaenoyl coenzyme a → CoA + cholesterol-ester-6,9,12,15,18,21-tetra  (endoplasmic reticulum)
   Genes: Soat1 or Soat2

148. Steryl-Ester Acylhydrolase (HMR_3726)
   h2o + cholesterol-ester-6,9,12,15,18,21-tetra → H+ + chsterol c + 6z,9z,12z,15z,18z,21z-tetracosahexaenoic acid  (endoplasmic reticulum)
   Genes: Lipa or Cel

149. Acyl Coenzyme A:Cholesterol O-Acyltransferase (HMR_3668)
   chsterol c + cervonyl coenzyme a → CoA + Cholest-5-En-3Beta-Yl (4Z,7Z,10Z,13Z,16Z,19Z-Docosahexaenoate)  (endoplasmic reticulum)
   Genes: Soat1 or Soat2

150. Steryl-Ester Acylhydrolase (HMR_3727)
   h2o + Cholest-5-En-3Beta-Yl (4Z,7Z,10Z,13Z,16Z,19Z-Docosahexaenoate) → H+ + chsterol c + cervonic acid, c22:6 n-3  (endoplasmic reticulum)
   Genes: Lipa or Cel

151. Acyl Coenzyme A:Cholesterol O-Acyltransferase (HMR_3669)
   chsterol c + 11z,14z,17z-eicosatrienoyl coenzyme a → CoA + cholesterol-ester-11,14,17-eico  (endoplasmic reticulum)
   Genes: Soat1 or Soat2

152. Steryl-Ester Acylhydrolase (HMR_3728)
   h2o + cholesterol-ester-11,14,17-eico → H+ + chsterol c + 11z,14z,17z-eicosatrienoic acid  (endoplasmic reticulum)
   Genes: Lipa or Cel

153. Acyl Coenzyme A:Cholesterol O-Acyltransferase (HMR_3670)
   chsterol c + 13z,16z,19z-docosatrienoyl coenzyme a → CoA + cholesterol-ester-13,16,19-doco  (endoplasmic reticulum)
   Genes: Soat1 or Soat2

154. Steryl-Ester Acylhydrolase (HMR_3729)
   h2o + cholesterol-ester-13,16,19-doco → H+ + chsterol c + 13z,16z,19z-docosatrienoic acid  (endoplasmic reticulum)
   Genes: Lipa or Cel

155. Acyl Coenzyme A:Cholesterol O-Acyltransferase (HMR_3675)
   chsterol c + dihomo-gamma-linolenyl coenzyme a → CoA + cholest-5-en-3beta-yl (8z,11z,14z-eicosatrienoate)  (endoplasmic reticulum)
   Genes: Soat1 or Soat2

156. Steryl-Ester Acylhydrolase (HMR_3734)
   h2o + cholest-5-en-3beta-yl (8z,11z,14z-eicosatrienoate) → H+ + chsterol c + dihomo-gamma-linolenic acid (n-6)  (endoplasmic reticulum)
   Genes: Lipa or Cel

157. Acyl Coenzyme A:Cholesterol O-Acyltransferase (HMR_3677)
   chsterol c + adrenyl coenzyme a → CoA + cholest-5-en-3beta-yl (7z,10z,13z,16z-docosatetraenoate)  (endoplasmic reticulum)
   Genes: Soat1 or Soat2

158. Steryl-Ester Acylhydrolase (HMR_3736)
   h2o + cholest-5-en-3beta-yl (7z,10z,13z,16z-docosatetraenoate) → H+ + chsterol c + adrenic acid  (endoplasmic reticulum)
   Genes: Lipa or Cel

159. Acyl Coenzyme A:Cholesterol O-Acyltransferase (HMR_3678)
   chsterol c + tetracosatetraenoyl coenzyme a → CoA + cholesterol-ester-9,12,15,18-tetraco  (endoplasmic reticulum)
   Genes: Soat1 or Soat2

160. Steryl-Ester Acylhydrolase (HMR_3737)
   h2o + cholesterol-ester-9,12,15,18-tetraco → H+ + chsterol c + 9z,12z,15z,18z-tetracosatetraenoic acid  (endoplasmic reticulum)
   Genes: Lipa or Cel

161. Acyl Coenzyme A:Cholesterol O-Acyltransferase (HMR_3679)
   chsterol c + tetracosapentaenoyl coenzyme a, n-6 → CoA + cholesterol-ester-6,9,12,15,18-tetraco  (endoplasmic reticulum)
   Genes: Soat1 or Soat2

162. Steryl-Ester Acylhydrolase (HMR_3738)
   h2o + cholesterol-ester-6,9,12,15,18-tetraco → H+ + chsterol c + 6z,9z,12z,15z,18z-tetracosapentaenoic acid  (endoplasmic reticulum)
   Genes: Lipa or Cel

163. Acyl Coenzyme A:Cholesterol O-Acyltransferase (HMR_3680)
   chsterol c + docosa-4,7,10,13,16-pentaenoyl coenzyme a → CoA + cholesterol-ester-4,7,10,13,16-docosa  (endoplasmic reticulum)
   Genes: Soat1 or Soat2

164. Steryl-Ester Acylhydrolase (HMR_3739)
   h2o + cholesterol-ester-4,7,10,13,16-docosa → H+ + chsterol c + (4z,7z,10z,13z,16z)-docosa-4,7,10,13,16-pentaenoic acid  (endoplasmic reticulum)
   Genes: Lipa or Cel

165. Acyl Coenzyme A:Cholesterol O-Acyltransferase (HMR_3681)
   chsterol c + (11z,14z)-icosadienoyl coenzyme a → CoA + cholest-5-en-3beta-yl (11z,14z-eicosadienoate)  (endoplasmic reticulum)
   Genes: Soat1 or Soat2

166. Steryl-Ester Acylhydrolase (HMR_3740)
   h2o + cholest-5-en-3beta-yl (11z,14z-eicosadienoate) → H+ + chsterol c + 11z,14z-eicosadienoic acid  (endoplasmic reticulum)
   Genes: Lipa or Cel

167. Acyl Coenzyme A:Cholesterol O-Acyltransferase (HMR_3682)
   chsterol c + 13z,16z-docosadienoyl coenzyme a → CoA + cholest-5-en-3beta-yl (13z,16z-docosadienoate)  (endoplasmic reticulum)
   Genes: Soat1 or Soat2

168. Steryl-Ester Acylhydrolase (HMR_3741)
   h2o + cholest-5-en-3beta-yl (13z,16z-docosadienoate) → H+ + chsterol c + 13z,16z-docosadienoic acid  (endoplasmic reticulum)
   Genes: Lipa or Cel

169. lanosterol D24-reductase Biosynthesis of steroids EC:1.3.1.72 (r0783)
   NADP+ + 5alpha-cholest-7-en-3beta-ol ⇌ H+ + NADPH + 5alpha-cholesta-7,24-dien-3beta-ol  (endoplasmic reticulum)
   Genes: Dhcr24

170. 24-dehydrocholesterol reductase [Precursor] (DHCR242r)
   FADH2 + 5alpha-cholesta-7,24-dien-3beta-ol → FAD + 5alpha-cholest-7-en-3beta-ol  (endoplasmic reticulum)
   Genes: Dhcr24 or Cyp7a1

171. Lathosterol oxidase (LSTO1r)
   o2 + H+ + NADPH + 5alpha-cholesta-7,24-dien-3beta-ol → 2 h2o + NADP+ + 7-dehydrodesmosterol  (endoplasmic reticulum)
   Genes: Sc5d

172. 7-dehydrocholesterol reductase (DHCR71r), EC 1.3.1.21
   H+ + NADPH + 7-dehydrodesmosterol → NADP+ + desmosterol; 3beta-cholesta-5,24-dien-3-ol  (endoplasmic reticulum)
   Genes: Dhcr7

173. 24-dehydrocholesterol reductase [Precursor] (DHCR243r)
   FADH2 + desmosterol; 3beta-cholesta-5,24-dien-3-ol → FAD + chsterol c  (endoplasmic reticulum)
   Genes: Dhcr24

174. 24-dehydrocholesterol reductase (NADPH) (r1380), EC 1.3.1.72
   H+ + NADPH + zymosterol c27h44o ⇌ NADP+ + 5alpha-cholest-8-en-3beta-ol  (endoplasmic reticulum)
   Genes: Dhcr24

175. 3-beta-hydroxysteroid-delta(8),delta(7)-isomerase (EBP1r), EC 5.3.3.5
   zymosterol c27h44o → 5alpha-cholesta-7,24-dien-3beta-ol  (endoplasmic reticulum)
   Genes: Ebp

176. C-4 methyl sterol oxidase (C4STMO2r)
   o2 + NAD+ + 4 methylzymosterol intermediate 2 c28h44o → co2 + H+ + NADH + 5alpha-Cholesta-8,24-dien-3-one  (endoplasmic reticulum)
   Genes: Msmo1 or Nsdhl or Faxdc2

177. C-3 sterol dehydrogenase (4-methylzymosterol) (C3STDH1r), EC 5.3.3.1
   NAD+ + 4 methylzymosterol intermediate 1 c29h46o3 → co2 + H+ + NADH + 4 methylzymosterol intermediate 2 c28h44o  (endoplasmic reticulum)
   Genes: Nsdhl or LOC100768776

178. Farnesyl-diphosphate farnesyltransferase (r0170)
   2 farnesyl diphosphate → presqualene diphosphate + diphosphate  (endoplasmic reticulum)
   Genes: Fdft1

179. Hydroxymethylglutaryl CoA synthase (ir) (HMGCOASim)
   h2o + acetyl-coa + acetoacetyl-coa → CoA + H+ + hydroxymethylglutaryl coa c27h39n7o20p3s  (mitochondrion)
   Genes: Hmgcs2

180. hydroxymethylglutaryl-CoA lyase (HMGLm), EC 4.1.3.4
   hydroxymethylglutaryl coa c27h39n7o20p3s → acetyl-coa + acetoacetate  (mitochondrion)
   Genes: Hmgcl

181. acetoacetyl-CoA synthetase (r0321), EC 6.2.1.16
   CoA + atp c10h12n5o13p3 + acetoacetate → amp c10h12n5o7p + diphosphate + acetoacetyl-coa  (mitochondrion)
   Genes: Aacs

Genes: Acat1, Tm7sf2, Nsdhl, LOC100768776, Hsd17b7, Msmo1, Faxdc2, Soat1, Soat2, Dhcr24, Cyp7a1, Dhcr7, Fdps, Ggps1, Mvd, Ebp, Hmgcr, Hmgcs1, Hmgcs2, Hmgcl, Lss, LOC100762189, Lbr, Sc5d, Lipa, Cel, Idi1, Idi2, Mvk, Pmvk, Fdft1, Sqle, Aacs